Glyoxylate and dicarboxylate metabolism - Flavobacterium sp. SLB02
KEGG pathway flz00630
Organism: Flavobacterium sp. SLB02 (Prokaryotes > Bacteria > Bacteroidota > Flavobacterium)
Genes are placed on KEGG's reference pathway by orthology. The organism may not use every step.
Only part of this genome's gene assignments is listed here.
Class: Metabolism > Carbohydrate metabolism

[Glyoxylate cycle (module M00012, complete in this genome)]
1) Acetyl-CoA + Oxaloacetate <=> Citrate. Reaction R00351.
2) Citrate <=> cis-Aconitate. Reaction R01325.
3) cis-Aconitate <=> Isocitrate. Reaction R01900.
4) Isocitrate => Glyoxylate. Isocitrate <=> Succinate + Glyoxylate (R00479, EC 4.1.3.1). Catalysed by isocitrate/methylisocitrate lyase: aceA (GIY83_16170).
5) Acetyl-CoA + Glyoxylate <=> (S)-Malate. (S)-Malate + CoA <=> Acetyl-CoA + H2O + Glyoxylate (R00472, EC 2.3.3.9). Catalysed by malate synthase: aceB (GIY83_16175).
6) (S)-Malate <=> Oxaloacetate. (S)-Malate + NAD+ <=> Oxaloacetate + NADH + H+ (R00342, EC 1.1.1.37). Catalysed by malate dehydrogenase: mdh (GIY83_13720).

[Propanoyl-CoA metabolism, propanoyl-CoA => succinyl-CoA (module M00741, partly present)]
1) Propanoyl-CoA => (S)-Methylmalonyl-CoA. Reaction R01859.
2) (S)-Methylmalonyl-CoA => (R)-Methylmalonyl-CoA. (R)-Methylmalonyl-CoA <=> (S)-Methylmalonyl-CoA (R02765, EC 5.1.99.1). Catalysed by methylmalonyl-CoA/ethylmalonyl-CoA epimerase: mce (GIY83_21625).
3) (R)-Methylmalonyl-CoA <=> Succinyl-CoA (R00833, EC 5.4.99.2). Catalysed by methylmalonyl-CoA mutase: scpA (GIY83_24775).

[Further reactions]
  Acetyl-CoA => Acetoacetyl-CoA. 2 Acetyl-CoA <=> CoA + Acetoacetyl-CoA (R00238, EC 2.3.1.9). Catalysed by acetyl-CoA C-acetyltransferase: GIY83_02770.
  (2S)-Ethylmalonyl-CoA <=> (2R)-Ethylmalonyl-CoA (R09979, EC 5.1.99.1). Catalysed by methylmalonyl-CoA/ethylmalonyl-CoA epimerase: mce.
  Glycine => Ammonia. Glycine + Tetrahydrofolate + NAD+ <=> 5,10-Methylenetetrahydrofolate + Ammonia + CO2 + NADH + H+ (R01221, EC 1.4.1.27). Catalysed by glycine cleavage system P protein (glycine dehydrogenase): gcvP (GIY83_22605); dihydrolipoyl dehydrogenase: lpdA (GIY83_02460), lpdA (GIY83_10995), lpdA (GIY83_14390); glycine cleavage system T protein (aminomethyltransferase): gcvT (GIY83_12115); glycine cleavage system H protein: gcvH (GIY83_16590).
  L-Glutamate => L-Glutamine. ATP + L-Glutamate + Ammonia <=> ADP + Orthophosphate + L-Glutamine (R00253, EC 6.3.1.2). Catalysed by glutamine synthetase: GIY83_13290.
  Acetate => Acetyl-CoA. ATP + Acetate + CoA <=> AMP + Diphosphate + Acetyl-CoA (R00235, EC 6.2.1.1). Catalysed by acetyl-CoA synthetase: acs (GIY83_08250).
  N-Formylderivatives => Formate. 10-Formyltetrahydrofolate + H2O <=> Formate + Tetrahydrofolate (R00944, EC 3.5.1.10). Catalysed by formyltetrahydrofolate deformylase: purU (GIY83_13460).

[Modules complete in this genome]
  Glyoxylate cycle (M00012)
  Glycine cleavage system (M00621)
